SRR9222366.asm1 (Gibbons-Lab/2021_microbiome_course_data): Inositol phosphate metabolism
Organism: an organism or community that the file does not name
3 reactions and 1 gene.
The model file names no subsystems; reactions are grouped by the subsystem or pathway that their identifiers have in BiGG, VMH, KEGG or MetaCyc, so a group may be only a fragment of its pathway.

- D-Glucose 6-phosphate -> 1D-myo-Inositol 1-phosphate in the cytosol. Myo Inositol 1 phosphate synthase (EC 5.5.1.4), no gene assigned.
- D-Glucose 6-phosphate <-> 1D-myo-Inositol 3-phosphate in the cytosol. 1D-myo-inositol-3-phosphate lyase (isomerizing) (EC 5.5.1.4), no gene assigned.
- H2O + 1D-myo-Inositol 3-phosphate -> Myo-Inositol + Phosphate in the cytosol. 1D-myo-Inositol 3-phosphate phosphohydrolase (EC 3.1.3.25), encoded by k79_7360_3.